Amino sugar and nucleotide sugar metabolism in an organism or community that the file does not name
Subsystem of Enterobacter_6 (cgj-tang/MAMBO_MCMC_run), a genome-scale metabolic model of an organism or community that the file does not name. It holds 15 reactions and 14 genes.
The model file names no subsystems; reactions are grouped by the subsystem or pathway that their identifiers have in BiGG, VMH, KEGG or MetaCyc, so a group may be only a fragment of its pathway.

- Acetyl-CoA + D-Glucosamine1-phosphate => CoA + H+ + N-Acetyl-D-glucosamine1-phosphate in the cytosol_0. Acetyl-CoA:D-glucosamine-1-phosphate N-acetyltransferase (EC 2.3.1.157), encoded by (kb|g.3092.peg.4406) and (kb|g.3092.peg.4406).
- UTP + N-Acetyl-D-glucosamine1-phosphate <=> PPi + UDP-N-acetylglucosamine in the cytosol_0. UTP:N-acetyl-alpha-D-glucosamine-1-phosphate uridylyltransferase (EC 2.7.7.23), encoded by (kb|g.3092.peg.4406) and (kb|g.3092.peg.4406).
- UDP-N-acetylglucosamine + Phosphoenolpyruvate <=> Phosphate + H+ + UDP-N-acetylglucosamine enolpyruvate in the cytosol_0. Phosphoenolpyruvate:UDP-N-acetyl-D-glucosamine (EC 2.5.1.7), encoded by kb|g.3092.peg.4420.
- NADP + UDP-MurNAc <=> NADPH + H+ + UDP-N-acetylglucosamine enolpyruvate in the cytosol_0. UDP-N-acetylmuramate:NADP+ oxidoreductase (EC 1.1.1.158, 1.3.1.98), encoded by kb|g.3092.peg.4394.
- UDP-N-acetylglucosamine <=> UDP-N-acetyl-D-galactosamine in the cytosol_0. UDP-N-acetyl-D-glucosamine 4-epimerase (EC 5.1.3.2, 5.1.3.7), encoded by (kb|g.3092.peg.2802) or (kb|g.3092.peg.2802).
- H2O + UDP-N-acetylglucosamine => UDP + N-Acetyl-D-mannosamine in the cytosol_0. UDP-N-acetyl-D-glucosamine 2-epimerase (EC 3.2.1.183, 5.1.3.14), encoded by kb|g.3092.peg.4099.
- H2O + Phosphoenolpyruvate + N-Acetyl-D-mannosamine => Phosphate + H+ + Neu5Ac in the cytosol_0. N-Acetylneuraminate pyruvate-lyase (pyruvate-phosphorylating) (EC 2.5.1.56, 4.1.3.19), encoded by kb|g.3092.peg.2070.
- ATP + N-Acetyl-D-mannosamine <=> ADP + N-Acetylmannosamine 6-phosphate in the cytosol_0. ATP:N-acyl-D-mannosamine 6-phosphotransferase (EC 2.7.1.60), encoded by kb|g.3092.peg.3065.
- N-Acetyl-D-glucosamine 6-phosphate <=> N-Acetylmannosamine 6-phosphate in the cytosol_0. N-Acetyl-D-glucosamine 6-phosphate 2-epimerase (EC 5.1.3.9), encoded by kb|g.3092.peg.3729.
- UDP-N-acetylglucosamine <=> UDP-N-acetyl-D-mannosamine in the cytosol_0. UDP-N-acetyl-D-glucosamine 2-epimerase (EC 5.1.3.14), encoded by kb|g.3092.peg.4099.
- H2O + 2 NAD + UDP-N-acetyl-D-mannosamine <=> 2 NADH + 3 H+ + UDP-N-acetyl-D-mannosaminouronate in the cytosol_0. UDP-N-acetyl-D-mannosamine:NAD+ 1-oxidoreductase (EC 1.1.1.-, 1.1.1.336), encoded by kb|g.3092.peg.4461.
- D-Glucosamine1-phosphate <=> D-Glucosamine phosphate in the cytosol_0. D-Glucosamine 1-phosphate 1,6-phosphomutase (EC 5.4.2.10), encoded by (kb|g.3092.peg.3534) or (kb|g.3092.peg.4934).
- H2O + D-Glucosamine phosphate => NH3 + D-fructose-6-phosphate in the cytosol_0. D-Glucosamine-6-phosphate ketol-isomerase(deaminating) (EC 3.5.99.6), encoded by kb|g.3092.peg.2012.
- H2O + N-Acetyl-D-glucosamine 6-phosphate <=> Acetate + D-Glucosamine phosphate in the cytosol_0. N-Acetyl-D-glucosamine-6-phosphate amidohydrolase (EC 3.5.1.25), encoded by kb|g.3092.peg.2638.
- H2O + Chitobiose => 2 N-Acetyl-D-glucosamine in the cytosol_0. Hexosaminidase (EC 3.2.1.52), encoded by kb|g.3092.peg.5165.